One subsystem of iUMNK88_1353 (pascalaldo/bigg_models_data), a genome-scale metabolic model of an organism or community that the file does not name: 22 reactions and 23 genes.

- L-Alanine + ATP + tRNA(Ala) => L-Alanyl-tRNA(Ala) + AMP + Diphosphate in the cytosol. Alanyl-tRNA synthetase (EC 6.1.1.7), encoded by UMNK88_3368.
- tRNA(Arg) + ATP + L-Arginine => AMP + Diphosphate + L-Arginyl-tRNA(Arg) in the cytosol. Arginyl-tRNA synthetase (EC 6.1.1.19), encoded by UMNK88_2348.
- L-Asparagine + ATP + tRNA(Asn) => L-Asparaginyl-tRNA(Asn) + Diphosphate + AMP in the cytosol. Asparaginyl-tRNA synthetase (EC 6.1.1.22), encoded by UMNK88_1084.
- tRNA(Asp) + ATP + L-Aspartate => L-Aspartyl-tRNA(Asp) + AMP + Diphosphate in the cytosol. Aspartyl-tRNA synthetase (EC 6.1.1.12, 6.1.1.23), encoded by UMNK88_2338.
- tRNA(Cys) + L-Cysteine + ATP => AMP + Diphosphate + L-Cysteinyl-tRNA(Cys) in the cytosol. Cysteinyl-tRNA synthetase (EC 6.1.1.15, 6.1.1.16), encoded by UMNK88_576.
- tRNA(Gln) + ATP + L-Glutamine => AMP + Diphosphate + L-Glutaminyl-tRNA(Gln) in the cytosol. Glutaminyl-tRNA synthetase (EC 6.1.1.18), encoded by UMNK88_717.
- Glycine + tRNA(Gly) + ATP => Diphosphate + Glycyl-tRNA(Gly) + AMP in the cytosol. Glycyl-tRNA synthetase (EC 6.1.1.14), encoded by UMNK88_4343 and UMNK88_4344.
- ATP + tRNA(His) + L-Histidine => L-Histidyl-tRNA(His) + AMP + Diphosphate in the cytosol. Histidyl-tRNA synthetase (EC 6.1.1.21), encoded by UMNK88_3164.
- ATP + L-Isoleucine + tRNA(Ile) => AMP + Diphosphate + L-Isoleucyl-tRNA(Ile) in the cytosol. Isoleucyl-tRNA synthetase (EC 6.1.1.5), encoded by UMNK88_24.
- L-Leucine + tRNA(Leu) + ATP => AMP + Diphosphate + L-Leucyl-tRNA(Leu) in the cytosol. Leucyl-tRNA synthetase (EC 6.1.1.4), encoded by UMNK88_678.
- tRNA(Lys) + ATP + L-Lysine => AMP + Diphosphate + L-Lysine-tRNA (Lys) in the cytosol. Lysyl-tRNA synthetase (EC 6.1.1.6), encoded by UMNK88_3582.
- L-Methionine + ATP + tRNA(Met) => AMP + L-Methionyl-tRNA (Met) + Diphosphate in the cytosol. Methionyl-tRNA synthetase (EC 6.1.1.10), encoded by UMNK88_2657.
- L-Methionyl-tRNA (Met) + 10-Formyltetrahydrofolate => N-Formylmethionyl-tRNA + 5,6,7,8-Tetrahydrofolate + H+ in the cytosol. Methionyl-tRNA formyltransferase (EC 2.1.2.9), encoded by UMNK88_4048.
- tRNA(Phe) + L-Phenylalanine + ATP => AMP + Diphosphate + L-Phenylalanyl-tRNA(Phe) in the cytosol. Phenylalanyl-tRNA synthetase (EC 6.1.1.20), encoded by UMNK88_2176 and UMNK88_2177.
- ATP + L-Proline + tRNA(Pro) => L-Prolyl-tRNA(Pro) + AMP + Diphosphate in the cytosol. Prolyl-tRNA synthetase (EC 6.1.1.15), encoded by UMNK88_200.
- L-Serine + tRNA(Ser) + ATP => AMP + Diphosphate + L-Seryl-tRNA(Ser) in the cytosol. Seryl-tRNA synthetase (EC 6.1.1.11), encoded by UMNK88_991.
- tRNA(SeCys) + L-Serine + ATP => Diphosphate + AMP + L-Seryl-tRNA(Sec) in the cytosol. Seryl-tRNA synthetase (selenocystein) (EC 6.1.1.11), encoded by UMNK88_991.
- Selenophosphate + L-Seryl-tRNA(Sec) => L-Selenocysteinyl-tRNA(Sec) + H+ + Phosphate in the cytosol. selenocysteine synthase (EC 2.9.1.1), encoded by UMNK88_4377.
- ATP + L-Threonine + tRNA(Thr) => AMP + L-Threonyl-tRNA(Thr) + Diphosphate in the cytosol. Threonyl-tRNA synthetase (EC 6.1.1.3), encoded by UMNK88_2182.
- ATP + tRNA(Trp) + L-Tryptophan => L-Tryptophanyl-tRNA(Trp) + AMP + Diphosphate in the cytosol. Tryptophanyl-tRNA synthetase (EC 6.1.1.2), encoded by UMNK88_4150.
- L-Tyrosine + tRNA(Tyr) + ATP => AMP + Diphosphate + L-Tyrosyl-tRNA(Tyr) in the cytosol. tyrosyl-tRNA synthetase (EC 6.1.1.1), encoded by UMNK88_2097.
- L-Valine + tRNA(Val) + ATP => AMP + L-Valyl-tRNA(Val) + Diphosphate in the cytosol. Valyl-tRNA synthetase (EC 6.1.1.9), encoded by UMNK88_5203.

Genes: UMNK88_3368, UMNK88_2348, UMNK88_1084, UMNK88_2338, UMNK88_576, UMNK88_4048, UMNK88_717, UMNK88_4343, UMNK88_4344, UMNK88_3164, UMNK88_24, UMNK88_678, UMNK88_3582, UMNK88_2657, UMNK88_2176, UMNK88_2177, UMNK88_200, UMNK88_4377, UMNK88_991, UMNK88_2182, UMNK88_4150, UMNK88_2097, UMNK88_5203

Subsystem: tRNA Charging